# Cardiolipin Biosynthesis CL(15:0/16:0/a-17:0/25:0) (PW280974)

Organism: Mus musculus
Category: Metabolic
Propagated by homology from PW206491

## Summary
Cardiolipin (CL) is an important component of the inner mitochondrial membrane where it constitutes about 20% of the total lipid composition. It is essential for the optimal function of numerous enzymes that are involved in mitochondrial energy metabolism (Wikipedia). Cardiolipin biosynthesis occurs mainly in the mitochondria, but there also exists an alternative synthesis route for CDP-diacylglycerol that takes place in the endoplasmic reticulum. This second route may supplement this pathway. All membrane-localized enzymes are coloured dark green in the image. First, dihydroxyacetone phosphate (or glycerone phosphate) from glycolysis is used by the cytosolic enzyme glycerol-3-phosphate dehydrogenase [NAD(+)] to synthesize sn-glycerol 3-phosphate. Second, the mitochondrial outer membrane enzyme glycerol-3-phosphate acyltransferase esterifies an acyl-group to the sn-1 position of sn-glycerol 3-phosphate to form 1-acyl-sn-glycerol 3-phosphate (lysophosphatidic acid or LPA). Third, the enzyme 1-acyl-sn-glycerol-3-phosphate acyltransferase converts LPA into phosphatidic acid (PA or 1,2-diacyl-sn-glycerol 3-phosphate) by esterifying an acyl-group to the sn-2 position of the glycerol backbone. PA is then transferred to the inner mitochondrial membrane to continue cardiolipin synthesis. Fourth, magnesium-dependent phosphatidate cytidylyltransferase catalyzes the conversion of PA into CDP-diacylglycerol. Fifth, CDP-diacylglycerol--glycerol-3-phosphate 3-phosphatidyltransferase synthesizes phosphatidylglycerophosphate (PGP). Sixth, phosphatidylglycerophosphatase and protein-tyrosine phosphatase dephosphorylates PGP to form phosphatidylglycerol (PG). Last, cardiolipin synthase catalyzes the synthesis of cardiolipin by transferring a phosphatidyl group from a second CDP-diacylglycerol to PG. It requires a divalent metal cation cofactor.